Path2Models BMID000000142547: Fatty acid degradation
Organism: Methanosarcina mazei Tuc01
3 reactions and 2 genes.
The model assigns no subsystems; reactions are grouped by the KEGG pathway of their KEGG reaction, so a group may be only a fragment of its pathway. Arrows are two-way because the pipeline did not curate directions.

1. butanoyl-CoA:acetyl-CoA C-butanoyltransferase, EC 2.3.1.155, 2.3.1.16, 2.3.1.9
   CoA + 3-oxohexanoyl-CoA ⇌ acetyl-CoA(4-) + butanoyl-CoA  (intracellular)
   Genes: MMTUC01_RS04155 [MmTuc01_0896]

2. Acetyl-CoA:acetyl-CoA C-acetyltransferase, EC 2.3.1.16, 2.3.1.9
   CoA + acetoacetyl-CoA(4-) ⇌ 2 acetyl-CoA(4-)  (intracellular)
   Genes: MMTUC01_RS04155 [MmTuc01_0896]

3. primary_alcohol:NAD+ oxidoreductase, EC 1.1.1.1, 1.1.1.71
   H(+) + NADH(2-) + aldehyde ⇌ NAD(+) + a primary alcohol  (intracellular)
   Genes: MMTUC01_RS12970 [MmTuc01_2815]